One subsystem of EMBL GEMs Caulobacter crescentus NA1000, a genome-scale metabolic model of Caulobacter crescentus NA1000: 11 reactions and 7 genes.
The model file names no subsystems; reactions are grouped by the subsystem or pathway that their identifiers have in BiGG, VMH, KEGG or MetaCyc, so a group may be only a fragment of its pathway.

- Glycolaldehyde + H2O + NAD+ => Glycolate + 2 H+ + NADH in the cytosol. Glycolaldehyde dehydrogenase (EC 1.2.1.21), no gene assigned.
- ATP + 2 Amino 4 hydroxy 6 hydroxymethyl 7 8 dihydropteridine => AMP + H+ + 2 Amino 4 hydroxy 6 hydroxymethyl 7 8 dihydropteridine diphosphate in the cytosol. 2-amino-4-hydroxy-6-hydroxymethyldihydropteridine diphosphokinase, encoded by CCNA_01620.
- 4-Aminobenzoate + 2 Amino 4 hydroxy 6 hydroxymethyl 7 8 dihydropteridine diphosphate => Dihydropteroate + Diphosphate in the cytosol. Dihydropteroate synthase (EC 2.5.1.15), encoded by CCNA_01620 or CCNA_03332.
- 5,10-Methylenetetrahydrofolate + NADP+ <=> 5,10-Methenyltetrahydrofolate + NADPH in the cytosol. Methylenetetrahydrofolate dehydrogenase (NADP) (EC 1.5.1.5), encoded by CCNA_01275.
- H2O + 5,10-Methenyltetrahydrofolate <=> 10-Formyltetrahydrofolate + H+ in the cytosol. Methenyltetrahydrofolate cyclohydrolase (EC 3.5.4.9), encoded by CCNA_01275.
- 10-Formyltetrahydrofolate + H2O => Formate + H+ + 5,6,7,8-Tetrahydrofolate in the cytosol. Formyltetrahydrofolate deformylase (EC 3.5.1.10), encoded by CCNA_03745.
- H2O + 5,10-Methenyltetrahydrofolate => 5-Formyltetrahydrofolate + H+ in the cytosol. Tetrahydrofolate aminomethyltransferase (EC 2.1.2.10), encoded by CCNA_01419.
- 5-Formyltetrahydrofolate + H+ => H2O + 5,10-Methenyltetrahydrofolate in the cytosol. Aminomethyltransferase (EC 2.1.2.10), encoded by CCNA_03354.
- 5-Formyltetrahydrofolate + ATP => ADP + 5,10-Methenyltetrahydrofolate + Phosphate in the cytosol. 5 formethyltetrahydrofolate cyclo ligase (EC 6.3.3.2), encoded by CCNA_03354.
- 2 H+ + 5,10-Methylenetetrahydrofolate + NADH => 5-Methyltetrahydrofolate + NAD+ in the cytosol. 5,10-methylenetetrahydrofolate reductase (NADH) (EC 1.5.1.20), encoded by CCNA_02224.
- H+ + 5,10-Methylenetetrahydrofolate + NADH => 5-Methyltetrahydrofolate + NAD+ in the cytosol. 5,10-methylenetetrahydrofolate reductase (NADH) (EC 1.5.1.20), encoded by CCNA_02224.

Subsystem: Folate Metabolism